One subsystem of SRR9205936.asm1 (Gibbons-Lab/2021_microbiome_course_data), a genome-scale metabolic model of an organism or community that the file does not name: 16 reactions and 7 genes.
The model file names no subsystems; reactions are grouped by the subsystem or pathway that their identifiers have in BiGG, VMH, KEGG or MetaCyc, so a group may be only a fragment of its pathway.

- Ampicillin [cytosol] + H+ [periplasm] → Ampicillin [extracellular space] + H+ [cytosol]. Ampicilin  transport out via proton antiport TtgABC system  cytoplasmexternal, encoded by k141_13_169 or (k141_66_149 and k141_72_396 and k141_9_85).
- Ampicillin [periplasm] + H+ [periplasm] → Ampicillin [extracellular space] + H+ [cytosol]. Ampicilin  transport out via proton antiport TtgABC system  periplasmexternal, encoded by k141_13_169 or (k141_66_149 and k141_72_396 and k141_9_85).
- Chloramphenicol [cytosol] + H+ [periplasm] → Chloramphenicol [extracellular space] + H+ [cytosol]. Chloramphenicol extrusion, encoded by k141_13_169 or (k141_66_149 and k141_72_396 and k141_9_85).
- Formaldehyde [cytosol] + H+ [periplasm] → Formaldehyde [extracellular space] + H+ [cytosol]. Formaldehyde extrusion pump, encoded by k141_72_396 and k141_9_85 and k141_9_86.
- Formaldehyde [cytosol] + H+ [periplasm] → Formaldehyde [periplasm] + H+ [cytosol]. Formaldehyde extrusion  pp, encoded by k141_25_8.
- H+ [periplasm] + Indole [cytosol] → H+ [cytosol] + Indole [extracellular space]. Indole transport out via proton antiport  cytosolexternal, encoded by k141_13_169 or (k141_66_149 and k141_72_396 and k141_9_85).
- H+ [periplasm] + Indole [periplasm] → H+ [cytosol] + Indole [extracellular space]. Indole transport out via proton antiport  periplasmexternal, encoded by k141_13_169 or (k141_66_149 and k141_72_396 and k141_9_85).
- H+ [periplasm] + M-Xylene [cytosol] → H+ [cytosol] + M-Xylene [extracellular space]. M xylene  transport out via proton antiport  cytosolexternal, encoded by k141_13_169 or (k141_66_149 and k141_72_396 and k141_9_85).
- H+ [periplasm] + M-Xylene [periplasm] → H+ [cytosol] + M-Xylene [extracellular space]. M xylene transport out via proton antiport  periplasmexternal, encoded by k141_13_169 or (k141_66_149 and k141_72_396 and k141_9_85).
- H+ [periplasm] + P-methyltoluene [cytosol] → H+ [cytosol] + P-methyltoluene [extracellular space]. P xylene  transport out via proton antiport  cytosolexternal, encoded by k141_13_169 or (k141_66_149 and k141_72_396 and k141_9_85).
- H+ [periplasm] + P-methyltoluene [periplasm] → H+ [cytosol] + P-methyltoluene [extracellular space]. P xylene transport out via proton antiport  periplasmexternal, encoded by k141_13_169 or (k141_66_149 and k141_72_396 and k141_9_85).
- H+ [periplasm] + Toluene [cytosol] → H+ [cytosol] + Toluene [extracellular space]. Toluene  transport out via proton antiport  cytosolexternal, encoded by k141_13_169 or (k141_66_149 and k141_72_396 and k141_9_85).
- H+ [periplasm] + Toluene [cytosol] → H+ [cytosol] + Toluene [periplasm]. Toluene  transport out via proton antiport  cytosolperiplasm, encoded by k141_9_27.
- H+ [periplasm] + Toluene [periplasm] → H+ [cytosol] + Toluene [extracellular space]. Toluene transport out via proton antiport  periplasmexternal, encoded by k141_13_169 or (k141_66_149 and k141_72_396 and k141_9_85).
- H+ [periplasm] + Tetracycline [cytosol] → H+ [cytosol] + Tetracycline [extracellular space]. Tetracycline transport via TtgABC  system, encoded by k141_13_169 or (k141_66_149 and k141_72_396 and k141_9_85).
- H+ [periplasm] + Tetracycline [cytosol] → H+ [cytosol] + Tetracycline [periplasm]. Tetracycline Efflux  MSF, encoded by k141_9_27.

Subsystem: Transport, solvent extrusion